Vitamin B6 metabolism in an organism or community that the file does not name
Subsystem of mbry_add_from_modelseeddrf_1 (xinlia/BuildGEM), a genome-scale metabolic model of an organism or community that the file does not name. It holds 9 reactions and 6 genes.
The model file names no subsystems; reactions are grouped by the subsystem or pathway that their identifiers have in BiGG, VMH, KEGG or MetaCyc, so a group may be only a fragment of its pathway.

1. pyridoxine 5'-phosphate synthase, EC 2.6.99.2
   1-deoxy-D-xylulose5-phosphate + 3-Amino-2-oxopropyl phosphate -> 2 H2O + Phosphate + H+ + Pyridoxine phosphate  (cytosol)
   Genes: B1812_RS00425

2. Pyridoxine 5-phosphate:oxygen oxidoreductase (deaminating), EC 1.4.3.5
   O2 + Pyridoxine phosphate -> Pyridoxal phosphate + H2O2  (cytosol)
   Genes: B1812_RS18360

3. Pyridoxamine-5'-phosphate:oxygen oxidoreductase (deaminating), EC 1.4.3.5
   H2O + O2 + Pyridoxamine phosphate -> NH3 + Pyridoxal phosphate + H2O2  (cytosol)
   Genes: B1812_RS18360

4. NAD-dependent threonine 4-phosphate dehydrogenase, EC 1.1.1.262
   NAD + 4-(Phosphonooxy)-threonine <-> NADH + H+ + 2-Amino-3-oxo-4-phosphonooxybutyrate  (cytosol)
   Genes: B1812_RS02810

5. Pyridoxine:NADP+ 4-oxidoreductase, EC 1.1.1.65
   NADP + Pyridoxol <-> NADPH + H+ + Pyridoxal  (cytosol)
   Genes: B1812_RS13645

6. Pyridoxamine:oxygen oxidoreductase (deaminating), EC 1.4.3.5
   PM + H2O + O2 <-> NH3 + H2O2 + Pyridoxal  (cytosol)

7. Pyridoxine:oxygen oxidoreductase (deaminating), EC 1.1.3.12, 1.4.3.5
   O2 + Pyridoxol <-> H2O2 + Pyridoxal  (cytosol)

8. O-Phospho-4-hydroxy-L-threonine phospho-lyase (adding water), EC 4.2.3.1
   H2O + 4-(Phosphonooxy)-threonine -> Phosphate + 4-Hydroxy-L-threonine  (cytosol)
   Genes: B1812_RS00100

9. O-Phospho-4-hydroxy-L-threonine:2-oxoglutarate aminotransferase, EC 2.6.1.52
   2-Oxoglutarate + 4-(Phosphonooxy)-threonine <-> L-Glutamate + 2-Oxo-3-hydroxy-4-phosphobutanoate  (cytosol)
   Genes: B1812_RS08285